One subsystem of EMBL GEMs Allobaculum stercoricanis DSM 13633, a genome-scale metabolic model of Allobaculum stercoricanis DSM 13633: 10 reactions and 12 genes.
The model file names no subsystems; reactions are grouped by the subsystem or pathway that their identifiers have in BiGG, VMH, KEGG or MetaCyc, so a group may be only a fragment of its pathway.

- ATP + Alpha-D-Ribose 5-phosphate ⇌ AMP + H+ + 5-Phospho-alpha-D-ribose 1-diphosphate in the cytosol. Phosphoribosylpyrophosphate synthetase (EC 2.7.6.1), encoded by ALLST_RS0109105.
- ATP + 5-Phospho-alpha-D-ribose 1-diphosphate → Diphosphate + 1-(5-Phosphoribosyl)-ATP in the cytosol. ATP phosphoribosyltransferase (EC 2.4.2.17), encoded by hisG.
- H2O + 1-(5-Phosphoribosyl)-ATP → H+ + Diphosphate + 1-(5-Phosphoribosyl)-AMP in the cytosol. Phosphoribosyl-ATP pyrophosphatase (EC 3.6.1.31), encoded by hisE.
- H2O + 1-(5-Phosphoribosyl)-AMP → 1-(5-Phosphoribosyl)-5-[(5-phosphoribosylamino)methylideneamino]imidazole-4-carboxamide in the cytosol. Phosphoribosyl-AMP cyclohydrolase (EC 3.5.4.19), encoded by hisI.
- 1-(5-Phosphoribosyl)-5-[(5-phosphoribosylamino)methylideneamino]imidazole-4-carboxamide ⇌ 5-[(5-phospho-1-deoxyribulos-1-ylamino)methylideneamino]-1-(5-phosphoribosyl)imidazole-4-carboxamide in the cytosol. 1-(5-phosphoribosyl)-5-[(5-phosphoribosylamino)methylideneamino)imidazole-4-carboxamide isomerase (EC 5.3.1.16), encoded by WP_083921997.1.
- L-Glutamine + 5-[(5-phospho-1-deoxyribulos-1-ylamino)methylideneamino]-1-(5-phosphoribosyl)imidazole-4-carboxamide → 5-Amino-1-(5-Phospho-D-ribosyl)imidazole-4-carboxamide + D-erythro-1-(Imidazol-4-yl)glycerol 3-phosphate + L-Glutamate + H+ in the cytosol. Imidazole-glycerol-3-phosphate synthase (EC 4.1.3.-), encoded by hisH and hisF.
- D-erythro-1-(Imidazol-4-yl)glycerol 3-phosphate → H2O + 3-(Imidazol-4-yl)-2-oxopropyl phosphate in the cytosol. Imidazoleglycerol-phosphate dehydratase (EC 4.2.1.19), encoded by hisB.
- L-Glutamate + 3-(Imidazol-4-yl)-2-oxopropyl phosphate → 2-Oxoglutarate + L-Histidinol phosphate in the cytosol. Histidinol-phosphate transaminase (EC 2.6.1.9), encoded by WP_083921996.1.
- H2O + L-Histidinol phosphate → L-Histidinol + Phosphate in the cytosol. Histidinol-phosphatase (EC 3.1.3.15), encoded by WP_019891964.1 or hisB or ALLST_RS0108240.
- H2O + L-Histidinol + 2 NAD+ → 3 H+ + L-Histidine + 2 NADH in the cytosol. Histidinol dehydrogenase (EC 1.1.1.23), encoded by hisD.

Subsystem: Histidine metabolism